One subsystem of KBase model GCF_000600005.1, a genome-scale metabolic model of Snodgrassella alvi wkB2: 14 reactions and 17 genes.
The model file names no subsystems; reactions are grouped by the subsystem or pathway that their identifiers have in BiGG, VMH, KEGG or MetaCyc, so a group may be only a fragment of its pathway.

1. D-Glyceraldehyde-3-phosphate:NAD+ oxidoreductase(phosphorylating), EC 1.2.1.12, 1.2.1.59
   NAD + Phosphate + Glyceraldehyde3-phosphate ⇌ NADH + H+ + 1,3-Bisphospho-D-glycerate  (cytosol)
   Genes: gap [SALWKB2_RS01155]
   KEGG R01061

2. ATP:3-phospho-D-glycerate 1-phosphotransferase, EC 2.7.2.3
   ATP + 3-Phosphoglycerate ⇌ ADP + 1,3-Bisphospho-D-glycerate  (cytosol)
   Genes: SALWKB2_RS01810
   KEGG R01512

3. (S)-Lactate:NAD+ oxidoreductase, EC 1.1.1.27
   NAD + L-Lactate ⇌ NADH + Pyruvate + H+  (cytosol)
   Genes: SALWKB2_RS11115 and SALWKB2_RS01630
   KEGG R00703

4. pyruvate:thiamin diphosphate acetaldehydetransferase (decarboxylating), EC 1.2.4.1, 2.2.1.6, 4.1.1.1
   Pyruvate + TPP + H+ → CO2 + 2-Hydroxyethyl-ThPP  (cytosol)
   Genes: (ilvN [SALWKB2_RS06005] and ilvB [SALWKB2_RS06000]) or aceE [SALWKB2_RS03980]
   KEGG R00014

5. 2-(alpha-Hydroxyethyl)thiamine diphosphate:lipoamide, EC 1.2.4.1
   Lipoamide + 2-Hydroxyethyl-ThPP ⇌ TPP + S-Acetyldihydrolipoamide  (cytosol)
   Genes: aceE [SALWKB2_RS03980]
   KEGG R03270

6. acetyl-CoA:enzyme N6-(dihydrolipoyl)lysine S-acetyltransferase, EC 2.3.1.12
   Acetyl-CoA + Dihydrolipoamide ⇌ CoA + S-Acetyldihydrolipoamide  (cytosol)
   Genes: aceF [SALWKB2_RS03985]
   KEGG R02569

7. D-glyceraldehyde-3-phosphate aldose-ketose-isomerase, EC 5.3.1.1
   Glyceraldehyde3-phosphate ⇌ Glycerone-phosphate  (cytosol)
   Genes: tpiA [SALWKB2_RS09585]
   KEGG R01015

8. 2-Phospho-D-glycerate 2,3-phosphomutase, EC 5.4.2.1, 5.4.2.11, 5.4.2.12
   2-Phospho-D-glycerate ⇌ 3-Phosphoglycerate  (cytosol)
   Genes: gpmI [SALWKB2_RS05330]
   KEGG R01518

9. Ethanol:NAD+ oxidoreductase, EC 1.1.1.1, 1.1.1.71
   NAD + Ethanol ⇌ NADH + H+ + Acetaldehyde  (cytosol)
   Genes: SALWKB2_RS03265 and adhP [SALWKB2_RS03460] and SALWKB2_RS02760
   KEGG R00754

10. 2-phospho-D-glycerate hydro-lyase (phosphoenolpyruvate-forming), EC 4.2.1.11
   2-Phospho-D-glycerate ⇌ H2O + Phosphoenolpyruvate  (cytosol)
   Genes: eno [SALWKB2_RS07115]
   KEGG R00658

11. alpha-D-Glucose 1-phosphate 1,6-phosphomutase, EC 5.4.2.2, 5.4.2.5
   Glucose-1-phosphate ⇌ D-glucose-6-phosphate  (cytosol)
   Genes: SALWKB2_RS06225
   KEGG R08639

12. alpha-D-Glucose 6-phosphate ketol-isomerase, EC 5.1.3.15, 5.3.1.9
   D-glucose-6-phosphate ⇌ beta-D-Glucose 6-phosphate  (cytosol)
   Genes: pgi [SALWKB2_RS10915]
   KEGG R02739

13. beta-D-Glucose 6-phosphate ketol-isomerase, EC 5.3.1.9
   beta-D-Glucose 6-phosphate ⇌ D-fructose-6-phosphate  (cytosol)
   Genes: pgi [SALWKB2_RS10915]
   KEGG R03321

14. D-glucose 1-epimerase, EC 5.1.3.3
   D-Glucose ⇌ beta-D-Glucose  (cytosol)
   Genes: SALWKB2_RS04020
   KEGG R01602

Genes: aceE, gap, pgi, SALWKB2_RS11115, SALWKB2_RS01630, tpiA, aceF, SALWKB2_RS01810, gpmI, SALWKB2_RS03265, adhP, SALWKB2_RS02760, ilvN, ilvB, eno, SALWKB2_RS06225, SALWKB2_RS04020

Subsystem: Glycolysis / Gluconeogenesis